One subsystem of bin39.mdl (vicru93/Community-scale-metabolic-modelling-in-AD), a genome-scale metabolic model of an organism or community that the file does not name: 8 reactions and 2 genes.
The model file names no subsystems; reactions are grouped by the subsystem or pathway that their identifiers have in BiGG, VMH, KEGG or MetaCyc, so a group may be only a fragment of its pathway.

1. Lauroyl-CoA:(acceptor) 2,3-oxidoreductase, EC 1.3.99.-, 1.3.99.13, 1.3.3.6, 1.3.99.3
   FAD + H+ + Lauroyl-CoA <=> FADH2 + (2E)-Dodecenoyl-CoA  (cytosol)
   Genes: bin39.fa_assembly.RAST.CDS.47

2. acyl-CoA dehydrogenase (tetradecanoyl-CoA)
   NADH + H+ + (2E)-Tetradecenoyl-CoA => NAD + Myristoyl-CoA  (cytosol)
   Genes: bin39.fa_assembly.RAST.CDS.47 and bin39.fa_assembly.RAST.CDS.47_mRNA

3. Decanoyl-CoA:(acceptor) 2,3-oxidoreductase, EC 1.3.99.-, 1.3.99.13, 1.3.3.6, 1.3.99.3
   FAD + H+ + Decanoyl-CoA <=> FADH2 + (2E)-Decenoyl-CoA  (cytosol)
   Genes: bin39.fa_assembly.RAST.CDS.47

4. Butanoyl-CoA:oxygen 2-oxidoreductase, EC 1.3.99.-, 1.3.99.2, 1.3.99.3, 1.3.8.1, 1.3.3.6
   Crotonyl-CoA + FADH2 => FAD + H+ + Butyryl-CoA  (cytosol)
   Genes: bin39.fa_assembly.RAST.CDS.47

5. Palmitoyl-CoA:oxygen 2-oxidoreductase, EC 1.3.99.-, 1.3.99.3, 1.3.99.13, 1.3.8.9, 1.3.3.6
   FAD + H+ + Palmitoyl-CoA <=> FADH2 + (2E)-Hexadecenoyl-CoA  (cytosol)
   Genes: bin39.fa_assembly.RAST.CDS.47

6. Hexanoyl-CoA:(acceptor) 2,3-oxidoreductase, EC 1.3.99.-, 1.3.99.3, 1.3.8.1, 1.3.99.13, 1.3.3.6
   FAD + H+ + Hexanoyl-CoA <=> FADH2 + (2E)-Hexenoyl-CoA  (cytosol)
   Genes: bin39.fa_assembly.RAST.CDS.47

7. Octanoyl-CoA:oxygen 2-oxidoreductase, EC 1.3.99.-, 1.3.99.13, 1.3.3.6, 1.3.99.3
   FAD + H+ + Octanoyl-CoA <=> FADH2 + (2E)-Octenoyl-CoA  (cytosol)
   Genes: bin39.fa_assembly.RAST.CDS.47

8. acyl-CoA dehydrogenase (octanoyl-CoA)
   NADH + H+ + (2E)-Octenoyl-CoA => NAD + Octanoyl-CoA  (cytosol)
   Genes: bin39.fa_assembly.RAST.CDS.47 and bin39.fa_assembly.RAST.CDS.47_mRNA

Subsystem: Fatty Acid Degradation